Fructose and mannose metabolism in Helicobacter pylori PeCan18
Subsystem of AGORA2 Helicobacter pylori PeCan18, a genome-scale metabolic model of Helicobacter pylori PeCan18, version 2.01. It holds 9 reactions and 11 genes.
Reactions are grouped by the subsystem they have in other AGORA2 strains.

1. Mannose-1-Phosphate Guanylyltransferase (GDP) (MAN1PT2), EC 2.7.7.22
   GDP + H+ + D-Mannose 1-phosphate => GDP-alpha-D-mannose(2-) + phosphate  (cytoplasm)
   Genes: HPPC18_RS00225 or HPPC18_RS00225

2. GDP-D-Mannose Dehydratase (GMAND), EC 4.2.1.47
   GDP-alpha-D-mannose(2-) => GDP-4-dehydro-6-deoxy-alpha-D-mannose(2-) + H2O  (cytoplasm)
   Genes: WP_000659867.1 or HPPC18_RS00230

3. GDP-L-Fucose Synthase (GFUCS), EC 1.1.1.271
   GDP-4-dehydro-6-deoxy-alpha-D-mannose(2-) + H+ + NADPH => GDP-L-fucose(2-) + NADP+  (cytoplasm)
   Genes: HPPC18_RS00235

4. Phosphomannomutase (PMANM), EC 5.4.2.8
   D-Mannose 1-phosphate <=> D-Mannose 6-phosphate  (cytoplasm)
   Genes: HPPC18_RS06325

5. Mannose-6-Phosphate Isomerase (MAN6PI), EC 5.3.1.8
   D-Mannose 6-phosphate <=> D-Fructose 6-phosphate  (cytoplasm)
   Genes: HPPC18_RS00225

6. salicylaldehyde:NAD+ oxidoreductase (SCALDOR)
   H2O + NAD+ + Salicylaldehyde <=> 2 H+ + NADH + Salicylic acid, o-Hydroxybenzoic acid  (cytoplasm)
   Genes: HPPC18_RS05855 or WP_000860968.1

7. xylose isomerase (XYLI2), EC 5.3.1.5
   D-glucose <=> D-Fructose  (cytoplasm)
   Genes: WP_000957631.1 or HPPC18_RS05735

8. Ketohexokinase (KHK), EC 2.7.1.3
   ATP + D-Fructose => ADP + D-Fructose 1-phosphate + H+  (cytoplasm)
   Genes: WP_041200951.1

9. D-Fructose 1-Phosphate D-Glyceraldehyde-3-Phosphate-Lyase (FBA2), EC 4.1.2.13
   D-Fructose 1-phosphate <=> Dihydroxyacetone phosphate + D-Glyceraldehyde  (cytoplasm)
   Genes: HPPC18_RS00880